One subsystem of iCEL1314 (WalhoutLab/eFPA), a genome-scale metabolic model of an organism or community that the file does not name: 23 reactions and 40 genes.

- H+ + L-Serine + Fatty acyl (C17:iso) coa → CO2 + CoA + 3-Dehydrosphinganine in the cytosol. RC01281 (EC 2.3.1.50), encoded by sptl-1 or sptl-2 or sptl-3.
- H+ + NADPH + 3-Dehydrosphinganine → NADP+ + Sphinganine in the cytosol. RC02978 (EC 1.1.1.102), encoded by TBD.
- R total Coenzyme A + Sphinganine ⇌ H+ + CoA + dihydroceramide in the cytosol. RC06517 (EC 2.3.1.24), encoded by hyl-1 or hyl-2 or lagr-1.
- H2O + dihydroceramide → R total + Sphinganine in the cytosol. RC06518 (EC 3.5.1.23), encoded by W02F12.2.
- ATP + Sphinganine → ADP + H+ + Sphinganine 1-phosphate in the cytosol. RC02976 (EC 2.7.1.91), encoded by sphk-1.
- Sphinganine 1-phosphate → Ethanolamine phosphate + 15-methylhexadecanal in the cytosol. RC02464 (EC 4.1.2.27), encoded by spl-1 or tag-38.
- H2O + Sphinganine 1-phosphate → Phosphate + Sphinganine in the cytosol. RC06520 (EC 3.1.3.4), encoded by F13E6.5 or F53C3.13 or T28D9.3.
- H+ + NADPH + O2 + dihydroceramide → 2 H2O + NADP+ + ceramide in the cytosol. RC06519 (EC 1.14.-.-), encoded by F33D4.4 or ttm-5.
- R total Coenzyme A + Sphingosine ⇌ H+ + CoA + ceramide in the cytosol. RC01496 (EC 2.3.1.24), encoded by hyl-1 or hyl-2 or lagr-1.
- H2O + ceramide → R total + Sphingosine in the cytosol. RC01494 (EC 3.5.1.23), encoded by W02F12.2 or (asah-2 or asah-1).
- ATP + Sphingosine → ADP + H+ + Sphingosine 1-phosphate in the cytosol. RC01926 (EC 2.7.1.91), encoded by sphk-1.
- H2O + Sphingosine 1-phosphate → Phosphate + Sphingosine in the cytosol. RC06521 (EC 3.1.3.4), encoded by F13E6.5 or F53C3.13 or T28D9.3.
- Phosphatidylcholine + ceramide → diacylglycerol (phospholipids) + Sphingomyelin in the cytosol. RC08969 (EC 2.7.8.27), encoded by W07E6.3 or sms-1 or sms-2 or sms-3.
- H2O + Sphingomyelin → H+ + Choline phosphate + ceramide in the cytosol. RC02541 (EC 3.1.4.12), encoded by (asm-1 or asm-2 or asm-3) or T27F6.6 or R05D11.9.
- ATP + ceramide → ADP + H+ + Ceramide 1-phosphate in the cytosol. RC01495 (EC 2.7.1.138), encoded by cerk-1.
- H2O + Ceramide 1-phosphate → Phosphate + ceramide in the cytosol. RC06522 (EC 3.1.3.4), encoded by F13E6.5 or F53C3.13 or T28D9.3.
- UDPglucose + ceramide → H+ + UDP + glucocerebroside in the cytosol. RC01497 (EC 2.4.1.80), encoded by cgt-1 or cgt-2 or cgt-3.
- H2O + glucocerebroside → D-Glucose + ceramide in the cytosol. RC01498 (EC 3.2.1.45), encoded by (R08F11.1 or hpo-13) or (gba-1 or gba-2 or gba-3 or gba-4).
- UDPgalactose + ceramide ⇌ H+ + UDP + galactocerebroside in the cytosol. RC01500 (EC 2.7.1.47), encoded by TBD.
- H2O + galactocerebroside → D-Galactose + ceramide in the cytosol. RC03617 (EC 3.2.1.46), encoded by C29E4.10.
- H2O + galactosyl glucosyl ceramide ⇌ D-Galactose + glucocerebroside in the cytosol. RC06099 (EC 3.2.1.23), encoded by bgal-1 or bgal-2.
- R total Coenzyme A + sphingosylphosphorylcholine ⇌ H+ + CoA + Sphingomyelin in the cytosol. RC02543 (EC 2.3.1.24), encoded by hyl-1 or hyl-2 or lagr-1.
- H+ + NADH + O2 + dihydroceramide → 2 H2O + NAD+ + ceramide in the cytosol. RCC0060 (EC 1.14.-.-), encoded by F33D4.4 or ttm-5.

Subsystem: Sphingolipid metabolism